# De Novo Triacylglycerol Biosynthesis TG(10:0/16:0/i-16:0) (SMP0031795, PW032694)

Organism: Homo sapiens
Category: Metabolic

## Description
A triglyceride (TG, triacylglycerol, TAG, or triacylglyceride) is an ester derived from glycerol and three fatty acids. Triglycerides are the main constituents of body fat in humans and other animals, as well as vegetable fat. They are also present in the blood to enable the bidirectional transference of adipose fat and blood glucose from the liver, and are a major component of human skin oils. (Wikipedia) De novo biosynthesis of triglycerides is also known as the phosphatidic acid pathway, and it is mainly associated with the liver and adipose tissue. All membrane-localized enzymes are coloured dark green in the image. First, dihydroxyacetone phosphate (or glycerone phosphate) from glycolysis is used by the cytosolic enzyme glycerol-3-phosphate dehydrogenase [NAD(+)] to synthesize sn-glycerol 3-phosphate. Second, the mitochondrial outer membrane enzyme glycerol-3-phosphate acyltransferase esterifies an acyl-group to the sn-1 position of sn-glycerol 3-phosphate to form 1-acyl-sn-glycerol 3-phosphate (lysophosphatidic acid or LPA). The next three steps are localized to the endoplasmic reticulum membrane. The enzyme 1-acyl-sn-glycerol-3-phosphate acyltransferase converts LPA into phosphatidic acid (1,2-diacyl-sn-glycerol 3-phosphate) by esterifying an acyl-group to the sn-2 position of the glycerol backbone. Next, magnesium-dependent phosphatidate phosphatase catalyzes the conversion of phosphatidic acid into diacylglycerol. Last, the enzyme diacylglycerol O-acyltransferase synthesizes triacylglycerol from diacylglycerol and a fatty acyl-CoA.

## Proteins
Glycerol-3-phosphate acyltransferase 1, mitochondrial (GPAM, Q9HCL2); Glycerol-3-phosphate dehydrogenase [NAD(+)], cytoplasmic (GPD1, P21695); 1-acyl-sn-glycerol-3-phosphate acyltransferase alpha (AGPAT1, Q99943); Diacylglycerol O-acyltransferase 1 (DGAT1, O75907); Phosphatidate phosphatase LPIN1 (LPIN1, Q14693)

## Metabolites
Coenzyme A; DG(10:0/16:0/0:0); Decanoyl-CoA; Dihydroxyacetone phosphate; Glycerol 3-phosphate; Hydrogen Ion; Isohexadecanoyl-CoA; LPA(10:0/0:0); NAD; NADH; PA(10:0/16:0); Palmityl-CoA; Phosphate; TG(10:0/16:0/i-16:0); Water

## Reactions
1. NADH + Dihydroxyacetone phosphate + Hydrogen Ion => NAD + Glycerol 3-phosphate; catalyst: Glycerol-3-phosphate dehydrogenase [NAD(+)], cytoplasmic (GPD1)
2. Decanoyl-CoA + Glycerol 3-phosphate => Coenzyme A + LPA(10:0/0:0); catalyst: Glycerol-3-phosphate acyltransferase 1, mitochondrial (GPAM)
3. Palmityl-CoA + LPA(10:0/0:0) => Coenzyme A + PA(10:0/16:0); catalyst: 1-acyl-sn-glycerol-3-phosphate acyltransferase alpha (AGPAT1)
4. Water + PA(10:0/16:0) => DG(10:0/16:0/0:0) + Phosphate; catalyst: Phosphatidate phosphatase LPIN1 (LPIN1)
5. DG(10:0/16:0/0:0) + Isohexadecanoyl-CoA => Coenzyme A + TG(10:0/16:0/i-16:0); catalyst: Diacylglycerol O-acyltransferase 1 (DGAT1)

## Linked pathways
Glycolysis via Dihydroxyacetone phosphate

## References
PMID 18238778, PMID 21873652, PMID 16214399, PMID 8944226, PMID 24549054, PMID 7772607, PMID 14702039, PMID 17974005